# Microbial metabolism in diverse environments - Rhodopseudomonas sp. BAL398 (part 2 of 2)
KEGG pathway rhol01120
Organism: Rhodopseudomonas sp. BAL398 (Prokaryotes > Bacteria > Alphaproteobacteria > Rhodopseudomonas)
Genes are placed on KEGG's reference pathway by orthology. The organism may not use every step.
Only part of this genome's gene assignments is listed here.

[Further reactions]
* Uroporphyrinogen III <=> Precorrin 2. 2 S-Adenosyl-L-methionine + Uroporphyrinogen III <=> 2 S-Adenosyl-L-homocysteine + Precorrin 2 (R03194, EC 2.1.1.107). Catalysed by uroporphyrin-III C-methyltransferase / precorrin-2 dehydrogenase / sirohydrochlorin ferrochelatase: cysG (RBJ75_14530); uroporphyrin-III C-methyltransferase: cobA (RBJ75_04805).
* Precorrin 2 <=> Sirohydrochlorin. Precorrin 2 + NAD+ <=> Sirohydrochlorin + NADH + H+ (R03947, EC 1.3.1.76). Catalysed by uroporphyrin-III C-methyltransferase / precorrin-2 dehydrogenase / sirohydrochlorin ferrochelatase: cysG.
* 3-Phospho-D-glycerate <=> 3-Phosphonooxypyruvate. 3-Phospho-D-glycerate + NAD+ <=> 3-Phosphonooxypyruvate + NADH + H+ (R01513, EC 1.1.1.95). Catalysed by D-3-phosphoglycerate dehydrogenase / 2-oxoglutarate reductase: RBJ75_05200, serA (RBJ75_15030).
* D-Fructose 6-phosphate <=> D-Erythrose 4-phosphate. D-Fructose 6-phosphate + Orthophosphate <=> Acetyl phosphate + D-Erythrose 4-phosphate + H2O (R00761, EC 4.1.2.22). Catalysed by xylulose-5-phosphate/fructose-6-phosphate phosphoketolase: RBJ75_28110.
* Glutaconyl-1-CoA <=> Crotonoyl-CoA. Glutaconyl-1-CoA <=> Crotonoyl-CoA + CO2 (R03028, EC 1.3.8.6, 7.2.4.5). Catalysed by carboxybiotin decarboxylase: madB (RBJ75_08070).
* L-Serine <=> O-Acetyl-L-serine. L-Serine + Acetyl-CoA <=> O-Acetyl-L-serine + CoA (R00586, EC 2.3.1.30). Catalysed by serine O-acetyltransferase: cysE (RBJ75_09010).
* Homogentisate <=> 4-Maleylacetoacetate. Homogentisate + Oxygen <=> 4-Maleylacetoacetate (R02519, EC 1.13.11.5). Catalysed by homogentisate 1,2-dioxygenase: hmgA (RBJ75_17520).
* 4-Maleylacetoacetate <=> 4-Fumarylacetoacetate (R03181, EC 5.2.1.2). Catalysed by maleylacetoacetate isomerase: maiA (RBJ75_17515).
* 3,4-Dihydroxybenzoate <=> 4-Carboxy-2-hydroxymuconate semialdehyde. 3,4-Dihydroxybenzoate + Oxygen <=> 4-Carboxy-2-hydroxymuconate semialdehyde (R01632, EC 1.13.11.8). Catalysed by protocatechuate 4,5-dioxygenase, alpha chain: ligA (RBJ75_17735); protocatechuate 4,5-dioxygenase, beta chain: RBJ75_25065.
* Formate <=> CO2. Formate + NAD+ <=> H+ + CO2 + NADH (R00519, EC 1.17.1.9). Catalysed by formate dehydrogenase major subunit: fdhF (RBJ75_22840).
* Benzoyl-CoA <=> 2,3-Epoxy-2,3-dihydrobenzoyl-CoA. Benzoyl-CoA + NADPH + H+ + Oxygen <=> 2,3-Epoxy-2,3-dihydrobenzoyl-CoA + NADP+ + H2O (R09555, EC 1.14.13.208). Catalysed by benzoyl-CoA 2,3-epoxidase subunit B: boxB (RBJ75_18370).
* Formaldehyde <=> S-(Hydroxymethyl)glutathione. Glutathione + Formaldehyde <=> S-(Hydroxymethyl)glutathione (R06982, EC 4.4.1.22). Catalysed by S-(hydroxymethyl)glutathione synthase: gfa (RBJ75_09485).
* S-(Hydroxymethyl)glutathione <=> S-Formylglutathione. S-(Hydroxymethyl)glutathione + NAD+ <=> S-Formylglutathione + NADH + H+ (R06983, EC 1.1.1.284). Catalysed by S-(hydroxymethyl)glutathione dehydrogenase / alcohol dehydrogenase: RBJ75_17170.
* S-Formylglutathione <=> Formate. S-Formylglutathione + H2O <=> Formate + Glutathione (R00527, EC 3.1.2.12). Catalysed by S-formylglutathione hydrolase: fghA (RBJ75_09365).
* N-Methyl-L-glutamate <=> Formaldehyde. N-Methyl-L-glutamate + Acceptor + H2O <=> L-Glutamate + Formaldehyde + Reduced acceptor (R00609, EC 1.5.99.5). Catalysed by methylglutamate dehydrogenase subunit D: RBJ75_10180.
* Coenzyme F420 <=> Reduced coenzyme F420. Coenzyme F420 + Hydrogen <=> Reduced coenzyme F420 (R03025, EC 1.12.98.1). Catalysed by coenzyme F420 hydrogenase subunit beta: RBJ75_27630.
* D-Gluconic acid <=> 6-Phospho-D-gluconate. ATP + D-Gluconic acid <=> ADP + 6-Phospho-D-gluconate (R01737, EC 2.7.1.12). Catalysed by gluconokinase: RBJ75_01455.
* Pimeloyl-CoA <=> 6-Carboxyhex-2-enoyl-CoA. Pimeloyl-CoA + NAD+ <=> 6-Carboxyhex-2-enoyl-CoA + NADH + H+ (R05311, EC 1.3.1.62). Catalysed by pimeloyl-CoA dehydrogenase large subunit: pimC (RBJ75_01090), pimC (RBJ75_17290); pimeloyl-CoA dehydrogenase small subunit: pimD (RBJ75_01095).
* 3-Hydroxypimeloyl-CoA <=> 3-Oxopimeloyl-CoA. 3-Hydroxypimeloyl-CoA + NAD+ <=> 3-Oxopimeloyl-CoA + NADH + H+ (R05305, EC 1.1.1.35). Catalysed by 3-hydroxyacyl-CoA dehydrogenase: RBJ75_01075.
* Urea <=> HCO3- + Ammonia. Urea + 2 H2O <=> HCO3- + 2 Ammonia (R13420, EC 3.5.1.5). Catalysed by urease subunit alpha: ureC (RBJ75_01335), ureC (RBJ75_10160).
* Acrylic acid <=> Propenoyl-CoA. Acetyl-CoA + Acrylic acid <=> Acetate + Propenoyl-CoA (R05509, EC 2.8.3.12). Catalysed by glutaconate CoA-transferase, subunit A: RBJ75_16205.
* Acrylic acid <=> Acrylamide. Acrylic acid + Ammonia <=> Acrylamide + H2O (R05551, EC 3.5.1.4). Catalysed by amidase: RBJ75_00705, RBJ75_00710, RBJ75_01495, RBJ75_16795.
* Acrylamide <=> Acrylonitrile. Acrylamide <=> Acrylonitrile + H2O (R05379, EC 4.2.1.84). Catalysed by nitrile hydratase subunit alpha: nthA (RBJ75_05550); nitrile hydratase subunit beta: nthB (RBJ75_05555).
* 3'-Phosphoadenylyl sulfate <=> Adenylyl sulfate. 3'-Phosphoadenylyl sulfate + H2O <=> Adenylyl sulfate + Orthophosphate (R00508, EC 3.1.3.7). Catalysed by 3'(2'), 5'-bisphosphate nucleotidase: RBJ75_27805.
* 3-Oxoadipate <=> 2-Maleylacetate. 3-Oxoadipate + NAD+ <=> 2-Maleylacetate + NADH + H+ (R02988, EC 1.3.1.32). Catalysed by maleylacetate reductase: RBJ75_18655.
* 3-Oxoadipate <=> 2-Maleylacetate. 3-Oxoadipate + NADP+ <=> 2-Maleylacetate + NADPH + H+ (R02989, EC 1.3.1.32). Catalysed by maleylacetate reductase: RBJ75_18655.
* Methanethiol <=> Dimethyl sulfide. S-Adenosyl-L-methionine + Methanethiol <=> S-Adenosyl-L-homocysteine + Dimethyl sulfide (R11546, EC 2.1.1.334). Catalysed by methanethiol S-methyltransferase: RBJ75_08855.
* Nitrogen <=> Ammonia. 16 ATP + Nitrogen + 8 Reduced ferredoxin + 8 H+ + 16 H2O <=> 16 Orthophosphate + 16 ADP + 8 Oxidized ferredoxin + 2 Ammonia + Hydrogen (R05185, EC 1.18.6.1). Catalysed by nitrogenase molybdenum-iron protein alpha chain: nifD; nitrogenase iron protein NifH: nifH.
* Parapyruvate <=> Pyruvate. Parapyruvate <=> 2 Pyruvate (R00008, EC 4.1.3.17). Catalysed by 4-hydroxy-4-methyl-2-oxoglutarate aldolase: ligK (RBJ75_17720).
* D-Glucose 1-phosphate <=> UDP-glucose. UTP + D-Glucose 1-phosphate <=> Diphosphate + UDP-glucose (R00289, EC 2.7.7.9). Catalysed by UTP--glucose-1-phosphate uridylyltransferase: RBJ75_23840.
* UDP-glucose <=> UDP-glucuronate. UDP-glucose + H2O + 2 NAD+ <=> UDP-glucuronate + 2 NADH + 2 H+ (R00286, EC 1.1.1.22). Catalysed by UDPglucose 6-dehydrogenase: RBJ75_13250.
* 4-Carboxy-4-hydroxy-2-oxoadipate <=> Pyruvate + Oxaloacetate. 4-Carboxy-4-hydroxy-2-oxoadipate <=> Oxaloacetate + Pyruvate (R00350, EC 4.1.3.17). Catalysed by 4-hydroxy-4-methyl-2-oxoglutarate aldolase: ligK.
* O-Phospho-L-serine <=> L-Serine. O-Phospho-L-serine + H2O <=> L-Serine + Orthophosphate (R00582, EC 3.1.3.3). Catalysed by phosphoserine phosphatase: serB (RBJ75_09815).
* Ethanol <=> Acetaldehyde. Ethanol + NAD+ <=> Acetaldehyde + NADH + H+ (R00754, EC 1.1.1.1). Catalysed by S-(hydroxymethyl)glutathione dehydrogenase / alcohol dehydrogenase: RBJ75_17170; acetaldehyde dehydrogenase / alcohol dehydrogenase: adhE.
* D-Fructose 1-phosphate <=> Glycerone phosphate. D-Fructose 1-phosphate <=> Glycerone phosphate + D-Glyceraldehyde (R02568, EC 4.1.2.13). Catalysed by fructose-bisphosphate aldolase, class II: fba.
* D-Glucose 1-phosphate <=> alpha-D-Glucose 6-phosphate (R00959, EC 5.4.2.2). Catalysed by phosphoglucomutase: pgm (RBJ75_27555).
* Butanal <=> Butanoyl-CoA. Butanal + CoA + NAD+ <=> Butanoyl-CoA + NADH + H+ (R01172, EC 1.2.1.10). Catalysed by acetaldehyde dehydrogenase / alcohol dehydrogenase: adhE.
* Butanoyl-CoA <=> Crotonoyl-CoA. Butanoyl-CoA + FAD <=> FADH2 + Crotonoyl-CoA (R01175, EC 1.3.8.1). Catalysed by butyryl-CoA dehydrogenase: RBJ75_24345.
* Benzoyl phosphate <=> Benzoate. Benzoyl phosphate + H2O <=> Benzoate + Orthophosphate (R01421, EC 3.6.1.7). Catalysed by acylphosphatase: RBJ75_07740.
* Pyridoxamine <=> Pyridoxal. Pyridoxamine + H2O + Oxygen <=> Pyridoxal + Ammonia + Hydrogen peroxide (R01710, EC 1.4.3.5). Catalysed by pyridoxamine 5'-phosphate oxidase: pdxH (RBJ75_25725).
* Pyridoxine <=> Pyridoxal. Pyridoxine + Oxygen <=> Pyridoxal + Hydrogen peroxide (R01711, EC 1.4.3.5). Catalysed by pyridoxamine 5'-phosphate oxidase: pdxH.
* O-Phospho-L-homoserine <=> L-Threonine. O-Phospho-L-homoserine + H2O <=> L-Threonine + Orthophosphate (R01466, EC 4.2.3.1). Catalysed by threonine synthase: thrC (RBJ75_23605).
* L-Threonine <=> Glycine. L-Threonine <=> Glycine + Acetaldehyde (R00751, EC 4.1.2.48). Catalysed by threonine aldolase: RBJ75_11920.
* L-Homoserine <=> O-Succinyl-L-homoserine. Succinyl-CoA + L-Homoserine <=> CoA + O-Succinyl-L-homoserine (R01777, EC 2.3.1.46). Catalysed by homoserine O-acetyltransferase/O-succinyltransferase: RBJ75_15710, RBJ75_17175.
* Trimethylamine N-oxide <=> Trimethylamine. Trimethylamine + 2 Ferricytochrome c + H2O <=> Trimethylamine N-oxide + 2 Ferrocytochrome c + 2 H+ (R02560, EC 1.7.2.3). Catalysed by trimethylamine-N-oxide reductase (cytochrome c): torA (RBJ75_01540), torA (RBJ75_10375).
* N-Succinyl-LL-2,6-diaminoheptanedioate <=> LL-2,6-Diaminoheptanedioate. N-Succinyl-LL-2,6-diaminoheptanedioate + H2O <=> Succinate + LL-2,6-Diaminoheptanedioate (R02734, EC 3.5.1.18). Catalysed by succinyl-diaminopimelate desuccinylase: dapE (RBJ75_22605).
* LL-2,6-Diaminoheptanedioate <=> meso-2,6-Diaminoheptanedioate (R02735, EC 5.1.1.7). Catalysed by diaminopimelate epimerase: dapF (RBJ75_19610).
* 2-Carboxy-2,5-dihydro-5-oxofuran-2-acetate <=> 3-Carboxy-cis,cis-muconate (R03307, EC 5.5.1.2). Catalysed by 3-carboxy-cis,cis-muconate cycloisomerase: pcaB (RBJ75_22715).
* 4-Hydroxyphenylglyoxylate <=> 4-Hydroxybenzaldehyde. 4-Hydroxyphenylglyoxylate <=> 4-Hydroxybenzaldehyde + CO2 (R02672, EC 4.1.1.7). Catalysed by benzoylformate decarboxylase: mdlC (RBJ75_13175).
* 2-Chloromaleylacetate <=> 2-Maleylacetate. 2-Chloromaleylacetate + NADH <=> 2-Maleylacetate + NAD+ + Cl- (R05355, EC 1.3.1.32). Catalysed by maleylacetate reductase: RBJ75_18655.
* 2,3,4,5-Tetrahydrodipicolinate <=> (2S,4S)-4-Hydroxy-2,3,4,5-tetrahydrodipicolinate. 2,3,4,5-Tetrahydrodipicolinate + NAD+ + H2O <=> (2S,4S)-4-Hydroxy-2,3,4,5-tetrahydrodipicolinate + NADH + H+ (R04198, EC 1.17.1.8). Catalysed by 4-hydroxy-tetrahydrodipicolinate reductase: dapB (RBJ75_20395).
* 2,3,4,5-Tetrahydrodipicolinate <=> (2S,4S)-4-Hydroxy-2,3,4,5-tetrahydrodipicolinate. 2,3,4,5-Tetrahydrodipicolinate + NADP+ + H2O <=> (2S,4S)-4-Hydroxy-2,3,4,5-tetrahydrodipicolinate + NADPH + H+ (R04199, EC 1.17.1.8). Catalysed by 4-hydroxy-tetrahydrodipicolinate reductase: dapB.
* Protoanemonin <=> cis-Acetylacrylate. Protoanemonin + H2O <=> cis-Acetylacrylate (R05510, EC 3.1.1.45). Catalysed by carboxymethylenebutenolidase: RBJ75_08610.
* 2-Bromomaleylacetate <=> 2-Maleylacetate. 2-Bromomaleylacetate + NADH + H+ <=> 2-Maleylacetate + NAD+ + Bromide (R07781, EC 1.3.1.32). Catalysed by maleylacetate reductase: RBJ75_18655.
* 2,3,4,5-Tetrahydrodipicolinate <=> N-Succinyl-2-L-amino-6-oxoheptanedioate. Succinyl-CoA + 2,3,4,5-Tetrahydrodipicolinate + H2O <=> CoA + N-Succinyl-2-L-amino-6-oxoheptanedioate (R04365, EC 2.3.1.117). Catalysed by 2,3,4,5-tetrahydropyridine-2,6-dicarboxylate N-succinyltransferase: dapD (RBJ75_22610).
* 4-Carboxy-4-hydroxy-2-oxoadipate <=> (1E,3E)-4-Hydroxybuta-1,3-diene-1,2,4-tricarboxylate. 4-Carboxy-4-hydroxy-2-oxoadipate <=> (1E)-4-Oxobut-1-ene-1,2,4-tricarboxylate + H2O (R04478, EC 4.2.1.83). Catalysed by 4-oxalmesaconate hydratase: RBJ75_17715.
* cis-4-Carboxymethylenebut-2-en-4-olide <=> 2-Maleylacetate. cis-4-Carboxymethylenebut-2-en-4-olide + H2O <=> 2-Maleylacetate (R03893, EC 3.1.1.45). Catalysed by carboxymethylenebutenolidase: RBJ75_08610.
* Chloroacetic acid <=> Glycolate. Chloroacetic acid + H2O <=> Glycolate + Hydrochloric acid (R05287, EC 3.8.1.2). Catalysed by 2-haloacid dehalogenase: RBJ75_00530, RBJ75_04040.
* trans-3-Chloro-2-propene-1-ol <=> trans-3-Chloroallyl aldehyde. trans-3-Chloro-2-propene-1-ol + NAD+ <=> trans-3-Chloroallyl aldehyde + NADH + H+ (R05233, EC 1.1.1.1). Catalysed by S-(hydroxymethyl)glutathione dehydrogenase / alcohol dehydrogenase: RBJ75_17170; acetaldehyde dehydrogenase / alcohol dehydrogenase: adhE.
* cis-3-Chloro-2-propene-1-ol <=> cis-3-Chloroallyl aldehyde. cis-3-Chloro-2-propene-1-ol + NAD+ <=> cis-3-Chloroallyl aldehyde + NADH + H+ (R05234, EC 1.1.1.1). Catalysed by S-(hydroxymethyl)glutathione dehydrogenase / alcohol dehydrogenase: RBJ75_17170; acetaldehyde dehydrogenase / alcohol dehydrogenase: adhE.
* cis-2-Chloro-4-carboxymethylenebut-2-en-1,4-olide <=> 2-Chloromaleylacetate. cis-2-Chloro-4-carboxymethylenebut-2-en-1,4-olide + H2O <=> 2-Chloromaleylacetate (R05511, EC 3.1.1.45). Catalysed by carboxymethylenebutenolidase: RBJ75_08610.
* trans-4-Carboxymethylenebut-2-en-4-olide <=> 2-Maleylacetate. trans-4-Carboxymethylenebut-2-en-4-olide + H2O <=> 2-Maleylacetate (R06838, EC 3.1.1.45). Catalysed by carboxymethylenebutenolidase: RBJ75_08610.
* Urea-1-carboxylate <=> CO2. Urea-1-carboxylate + H2O <=> 2 CO2 + 2 Ammonia (R00005, EC 3.5.1.54). Catalysed by allophanate hydrolase: atzF (RBJ75_27450).
* 2,5-Dichloro-carboxymethylenebut-2-en-4-olide <=> 2,5-Dichloro-4-oxohex-2-enedioate. 2,5-Dichloro-carboxymethylenebut-2-en-4-olide + H2O <=> 2,5-Dichloro-4-oxohex-2-enedioate (R06835, EC 3.1.1.45). Catalysed by carboxymethylenebutenolidase: RBJ75_08610.
* 2,5-Dichloro-4-oxohex-2-enedioate <=> 2-Chloro-3-oxoadipate. 2,5-Dichloro-4-oxohex-2-enedioate + 2 NADH + 2 H+ <=> 2-Chloro-3-oxoadipate + Hydrochloric acid + 2 NAD+ (R06848, EC 1.3.1.32). Catalysed by maleylacetate reductase: RBJ75_18655.
* 1-Hydroxymethylnaphthalene <=> 1-Naphthaldehyde. 1-Hydroxymethylnaphthalene + NAD+ <=> 1-Naphthaldehyde + NADH + H+ (R06917, EC 1.1.1.1). Catalysed by S-(hydroxymethyl)glutathione dehydrogenase / alcohol dehydrogenase: RBJ75_17170; acetaldehyde dehydrogenase / alcohol dehydrogenase: adhE.
* (2-Naphthyl)methanol <=> 2-Naphthaldehyde. (2-Naphthyl)methanol + NAD+ <=> 2-Naphthaldehyde + NADH + H+ (R06927, EC 1.1.1.1). Catalysed by S-(hydroxymethyl)glutathione dehydrogenase / alcohol dehydrogenase: RBJ75_17170; acetaldehyde dehydrogenase / alcohol dehydrogenase: adhE.
* Phenylacetonitrile <=> 2-Phenylacetamide. Phenylacetonitrile + H2O <=> 2-Phenylacetamide (R07854, EC 4.2.1.84). Catalysed by nitrile hydratase subunit alpha: nthA; nitrile hydratase subunit beta: nthB.
* 2-Phenylacetamide <=> Phenylacetic acid. 2-Phenylacetamide + H2O <=> Phenylacetic acid + Ammonia (R02540, EC 3.5.1.4). Catalysed by amidase: RBJ75_00705, RBJ75_00710, RBJ75_01495, RBJ75_16795.
* Phenylacetonitrile <=> Phenylacetic acid. Phenylacetonitrile + 2 H2O <=> Phenylacetic acid + Ammonia (R07855, EC 3.5.5.1). Catalysed by nitrilase: RBJ75_19015.
* alpha-Oxo-benzeneacetic acid <=> Benzaldehyde. alpha-Oxo-benzeneacetic acid <=> Benzaldehyde + CO2 (R01764, EC 4.1.1.7). Catalysed by benzoylformate decarboxylase: mdlC.
* Bromoxynil <=> 3,5-Dibromo-4-hydroxybenzamide. Bromoxynil + H2O <=> 3,5-Dibromo-4-hydroxybenzamide (R07780, EC 4.2.1.84). Catalysed by nitrile hydratase subunit alpha: nthA; nitrile hydratase subunit beta: nthB.
* Benzonitrile <=> Benzoate. Benzonitrile + 2 H2O <=> Benzoate + Ammonia (R05591, EC 3.5.5.1). Catalysed by nitrilase: RBJ75_19015.
* Benzonitrile <=> Benzamide. Benzonitrile + H2O <=> Benzamide (R05596, EC 4.2.1.84). Catalysed by nitrile hydratase subunit alpha: nthA; nitrile hydratase subunit beta: nthB.
* Benzamide <=> Benzoate. Benzamide + H2O <=> Benzoate + Ammonia (R05590, EC 3.5.1.4). Catalysed by amidase: RBJ75_00705, RBJ75_00710, RBJ75_01495, RBJ75_16795.
* 5-Fluoromuconolactone <=> 2-Maleylacetate. 5-Fluoromuconolactone + H2O <=> 2-Maleylacetate + Hydrofluoric acid (R08120, EC 3.1.1.45). Catalysed by carboxymethylenebutenolidase: RBJ75_08610.
* 4-Fluoromuconolactone <=> 2-Maleylacetate. 4-Fluoromuconolactone + H2O <=> 2-Maleylacetate + Hydrofluoric acid (R08121, EC 3.1.1.45). Catalysed by carboxymethylenebutenolidase: RBJ75_08610.
* 2,3,5-Trichlorodienelactone <=> 2,3,5-Trichloromaleylacetate. 2,3,5-Trichlorodienelactone + H2O <=> 2,3,5-Trichloromaleylacetate (R09136, EC 3.1.1.45). Catalysed by carboxymethylenebutenolidase: RBJ75_08610.
* 2,3,5-Trichloromaleylacetate <=> 2,4-Dichloro-3-oxoadipate. 2,3,5-Trichloromaleylacetate + 2 NADH + 2 H+ <=> 2,4-Dichloro-3-oxoadipate + 2 NAD+ + Hydrochloric acid (R09137, EC 1.3.1.32). Catalysed by maleylacetate reductase: RBJ75_18655.
* 2,3,5-Trichloromaleylacetate <=> 2,4-Dichloro-3-oxoadipate. 2,3,5-Trichloromaleylacetate + 2 NADPH + 2 H+ <=> 2,4-Dichloro-3-oxoadipate + 2 NADP+ + Hydrochloric acid (R09138, EC 1.3.1.32). Catalysed by maleylacetate reductase: RBJ75_18655.
* 3-Chloro-2-methyldienelactone <=> 3-Chloro-2-methylmaleylacetate. 3-Chloro-2-methyldienelactone + H2O <=> 3-Chloro-2-methylmaleylacetate (R09220, EC 3.1.1.45). Catalysed by carboxymethylenebutenolidase: RBJ75_08610.
* 2-Chloro-5-methyl-cis-dienelactone <=> 2-Chloro-5-methylmaleylacetate. 2-Chloro-5-methyl-cis-dienelactone + H2O <=> 2-Chloro-5-methylmaleylacetate (R09222, EC 3.1.1.45). Catalysed by carboxymethylenebutenolidase: RBJ75_08610.
* 2-Chloro-5-methylmaleylacetate <=> 5-Methylmaleylacetate. 2-Chloro-5-methylmaleylacetate + NADH + H+ <=> 5-Methylmaleylacetate + NAD+ + Hydrochloric acid (R09223, EC 1.3.1.32). Catalysed by maleylacetate reductase: RBJ75_18655.
* 5-Methylmaleylacetate <=> 2-Methyl-3-oxoadipate. 5-Methylmaleylacetate + NADH + H+ <=> 2-Methyl-3-oxoadipate + NAD+ (R09224, EC 1.3.1.32). Catalysed by maleylacetate reductase: RBJ75_18655.
* 3-O-Methylgallate <=> 2-Pyrone-4,6-dicarboxylate. 3-O-Methylgallate + Oxygen <=> 2-Pyrone-4,6-dicarboxylate + Methanol (R04280, EC 1.13.11.8). Catalysed by protocatechuate 4,5-dioxygenase, alpha chain: ligA; protocatechuate 4,5-dioxygenase, beta chain: RBJ75_25065.
* Gallate <=> (1E)-4-Oxobut-1-ene-1,2,4-tricarboxylate. Gallate + Oxygen <=> (1E)-4-Oxobut-1-ene-1,2,4-tricarboxylate (R09565, EC 1.13.11.8). Catalysed by protocatechuate 4,5-dioxygenase, alpha chain: ligA; protocatechuate 4,5-dioxygenase, beta chain: RBJ75_25065.
* 3-O-Methylgallate <=> 4-Carboxy-2-hydroxy-6-methoxy-6-oxohexa-2,4-dienoate. 3-O-Methylgallate + Oxygen <=> 4-Carboxy-2-hydroxy-6-methoxy-6-oxohexa-2,4-dienoate (R09272, EC 1.13.11.8). Catalysed by protocatechuate 4,5-dioxygenase, alpha chain: ligA; protocatechuate 4,5-dioxygenase, beta chain: RBJ75_25065.

[Modules complete in this genome]
* Pentose phosphate pathway, oxidative phase, glucose-6P => ribulose-5P (M00006)
* Pentose phosphate pathway, non-oxidative phase, fructose-6P => ribose-5P (M00007)
* Sulfur oxidation, SOX system, thiosulfate => sulfate (M00595)
* Phosphate acetyltransferase-acetate kinase pathway, acetyl-CoA => acetate (M00579)
* CAM (Crassulacean acid metabolism), dark (M00168)
* CAM (Crassulacean acid metabolism), light (M00169)
